A KEGG organism pathway
Organism: Acinetobacter sp. DUT-2 (Prokaryotes > Bacteria > other Gammaproteobacteria > Acinetobacter)
Projected from a reference pathway through KEGG orthologs, so not all of it need apply to this organism.
Only part of this genome's gene assignments is listed here.

Genes
  A0J50_06230: alanine racemase [K01775; EC 5.1.1.1]
  A0J50_00680: D-alanine--D-alanine ligase [K01921; EC 6.3.2.4]
  A0J50_01390: UDP-N-acetylmuramoyl-tripeptide--D-alanyl-D-alanine ligase [K01929; EC 6.3.2.10]
  murG (A0J50_00670): UDP-N-acetylglucosamine--N-acetylmuramyl-(pentapeptide) pyrophosphoryl-undecaprenol N-acetylglucosamine transferase [K02563; EC 2.4.1.227]

Name of this pathway: Vancomycin resistance - Acinetobacter sp. DUT-2
KEGG pathway acw01502
Class: Human Diseases > Drug resistance: antimicrobial
